Arginine and proline metabolism in Ligilactobacillus salivarius
Subsystem of Lactobacillus salivarius strain AH43324 (Tjmoutinho/Lactobacillus), a genome-scale metabolic model of Ligilactobacillus salivarius. It holds 16 reactions and 16 genes.
The model file names no subsystems; reactions are grouped by the subsystem or pathway that their identifiers have in BiGG, VMH, KEGG or MetaCyc, so a group may be only a fragment of its pathway.

reaction | equation | compartment | EC | gene rule | PMID
rxn00179_c: ATP:L-glutamate 5-phosphotransferase | ATP + L-Glutamate <-> ADP + L-Glutamyl 5-phosphate | cytosol | 2.7.2.11 | 1624__SBML_DOTFSBML_DOT__peg_._1612 | -
rxn02373_c: L-glutamate-5-semialdehyde:NADP+ 5-oxidoreductase (phosphorylating) | NADPH + H+ + L-Glutamyl 5-phosphate -> NADP + Phosphate + L-Glutamate5-semialdehyde | cytosol | 1.2.1.41 | 1624__SBML_DOTFSBML_DOT__peg_._1611 | -
rxn02374_c: L-glutamate 5-semialdehyde dehydratase (spontaneous) | L-Glutamate5-semialdehyde -> H2O + H+ + 1-Pyrroline-5-carboxylate | cytosol | - | - | -
rxn00931_c: L-Proline:NADP+ 5-oxidoreductase | NADP + L-Proline <-> NADPH + 2 H+ + 1-Pyrroline-5-carboxylate | cytosol | 1.5.1.2 | 1624__SBML_DOTFSBML_DOT__peg_._1193 | -
rxn00929_c: L-Proline:NAD+ 5-oxidoreductase | NAD + L-Proline <-> NADH + 2 H+ + 1-Pyrroline-5-carboxylate | cytosol | 1.5.1.2 | 1624__SBML_DOTFSBML_DOT__peg_._1193 | -
rxn00467_c: L-Ornithine:2-oxo-acid aminotransferase | L-Glutamate + L-Glutamate5-semialdehyde -> 2-Oxoglutarate + Ornithine | cytosol | 2.6.1.13 | - | -
rxn00470_c: L-ornithine carboxy-lyase (putrescine-forming) | Ornithine + H+ -> CO2 + Putrescine | cytosol | 4.1.1.17 | 1624__SBML_DOTFSBML_DOT__peg_._2229 or 1624__SBML_DOTFSBML_DOT__peg_._948 | -
rxn00471_c: L-ornithine ammonia-lyase (cyclizing; L-proline-forming) | Ornithine -> NH3 + L-Proline | cytosol | 4.3.1.12 | 1624__SBML_DOTFSBML_DOT__peg_._1201 | -
rxn00933_c: proline racemase | L-Proline <-> D-Proline | cytosol | 5.1.1.4 | 1624__SBML_DOTFSBML_DOT__peg_._2025 | -
rxn02029_c: 5-Aminopentanoate:lipoate oxidoreductase (cyclizing) | 5-Aminopentanoate + Lipoate <-> D-Proline + Dihydrolipoate | cytosol | 1.21.4.1, 1.4.1.12 | (1624__SBML_DOTFSBML_DOT__peg_._2021 or 1624__SBML_DOTFSBML_DOT__peg_._2022) or (1624__SBML_DOTFSBML_DOT__peg_._2019 or 1624__SBML_DOTFSBML_DOT__peg_._2024) or (1624__SBML_DOTFSBML_DOT__peg_._2019 or 1624__SBML_DOTFSBML_DOT__peg_._2024) | -
rxn01461_c: L-Arginine:4-aminobutanoate amidinotransferase | L-Arginine + GABA <-> Ornithine + 4-Guanidinobutanoate | cytosol | 2.1.4.1 | 1624__SBML_DOTFSBML_DOT__peg_._1979 or 1624__SBML_DOTFSBML_DOT__peg_._2133 | -
rxn05127_c: gamma-glutamyl-gamma aminobutyric acid dehydrogenase | H2O + NADP + gamma-glutamyl-gamma-butyraldehyde -> NADPH + 2 H+ + gamma-Glutamyl-GABA | cytosol | 1.2.1.- | 1624__SBML_DOTFSBML_DOT__peg_._159 | -
rxn02275_c: 4-Guanidinobutanamide amidohydrolase | H2O + 4-Guanidinobutanamide -> NH3 + 4-Guanidinobutanoate | cytosol | 3.5.1.4 | 1624__SBML_DOTFSBML_DOT__peg_._1960 | -
rxn05012_c: carbamoyl-phosphate:N2-acetyl-L-ornithine carbamoyltransferase | Carbamoylphosphate + N-Acetylornithine -> Phosphate + H+ + N-Acetyl-L-citrulline | cytosol | 2.1.3.9 | 1624__SBML_DOTFSBML_DOT__peg_._1978 | -
rxn01851_c: 4-aminobutanal:NAD+ 1-oxidoreductase | H2O + NAD + 4-Aminobutanal -> NADH + 2 H+ + GABA | cytosol | 1.2.1.-, 1.2.1.19, 1.2.1.3 | 1624__SBML_DOTFSBML_DOT__peg_._159 | -
rxn05126_c: rxn05126 | H2O + NAD + gamma-glutamyl-gamma-butyraldehyde -> NADH + 2 H+ + gamma-Glutamyl-GABA | cytosol | 1.2.1.- | 1624__SBML_DOTFSBML_DOT__peg_._159 | -